Urea cycle in Lachnospiraceae bacterium 1 1 57FAA
Subsystem of AGORA2 Lachnospiraceae bacterium 1 1 57FAA, a genome-scale metabolic model of Lachnospiraceae bacterium 1 1 57FAA, version 2.01. It holds 5 reactions and 4 genes.
Reactions are grouped by the subsystem they have in other AGORA2 strains.

1. N-acetylglutamate synthase (ACGS), EC 2.3.1.1
   Acetyl-CoA + L-glutamate → N-acetyl-L-glutamate(2-) + CoA + H+  (cytoplasm)
   Genes: HMPREF0990_RS01100
   MetaNetX MNXR30582

2. N-acetyl-g-glutamyl-phosphate reductase (AGPR), EC 1.2.1.38
   2-acetamido-5-oxopentanoate + NADP+ + phosphate ⇌ N-acetyl-L-gamma-glutamyl phosphate(3-) + H+ + NADPH  (cytoplasm)
   Genes: HMPREF0990_RS01135
   MetaNetX MNXR571

3. L-Glutamate 5-Semialdehyde Dehydratase (Spontaneous) (G5SADs)
   L-Glutamate 5-semialdehyde → 1-Pyrroline-5-carboxylate + H2O + H+  (cytoplasm)
   Rhea 28237; KEGG R03314; MetaNetX MNXR99897

4. ornithine carbamoyltransferase (OCBT), EC 2.1.3.3
   Carbamoyl phosphate + Ornithine ⇌ L-citrulline + H+ + phosphate  (cytoplasm)
   Genes: HMPREF0990_RS02885
   MetaNetX MNXR51003

5. Ornithine Decarboxylase (ORNDC), EC 4.1.1.17
   H+ + Ornithine → CO2 + Putrescine  (cytoplasm)
   Genes: HMPREF0990_RS03425
   Rhea 22967; KEGG R00670; MetaNetX MNXR102209

Genes: HMPREF0990_RS01100, HMPREF0990_RS01135, HMPREF0990_RS02885, HMPREF0990_RS03425